# Glycerolipid metabolism - Staphylococcus aureus subsp. aureus ST228/16035 (MRSA)
KEGG pathway sauq00561
Organism: Staphylococcus aureus subsp. aureus ST228/16035 (MRSA) (Prokaryotes > Bacteria > Bacilli > Staphylococcus)
Projected from a reference pathway through KEGG orthologs, so not all of it need apply to this organism.
Only part of this genome's gene assignments is listed here.
Class: Metabolism > Lipid metabolism

Acylglycerol degradation (module M00098, partly present)
1. Triacylglycerol => 1,2-Diacyl-sn-glycerol. Triacylglycerol + H2O <=> 1,2-Diacyl-sn-glycerol + Fatty acid (R02250, EC 3.1.1.3). Catalysed by triacylglycerol lipase: SAI4T8_1002460, SAI4T8_1020040.
2. 1,2-Diacyl-sn-glycerol => 1-Acylglycerol. 1,2-Diacyl-sn-glycerol + H2O <=> 1-Acylglycerol + Fatty acid (R02687, EC 3.1.1.3). Catalysed by triacylglycerol lipase: SAI4T8_1002460, SAI4T8_1020040.
3. 1-Acylglycerol => Glycerol. Reaction R01351.

Further reactions
- 1-Acyl-sn-glycerol 3-phosphate => Phosphatidate. Phosphatidate + CoA <=> 1-Acyl-sn-glycerol 3-phosphate + Acyl-CoA (R02241, EC 2.3.1.51). Catalysed by 1-acyl-sn-glycerol-3-phosphate acyltransferase: SAI4T8_1012650.
- Glycerol => sn-Glycerol 3-phosphate. ATP + Glycerol <=> ADP + sn-Glycerol 3-phosphate (R00847, EC 2.7.1.30). Catalysed by glycerol kinase: glpK (SAI4T8_1009350).
- Acyl phosphate + sn-Glycerol 3-phosphate => 1-Acyl-sn-glycerol 3-phosphate. Acyl phosphate + sn-Glycerol 3-phosphate <=> 1-Acyl-sn-glycerol 3-phosphate + Orthophosphate (R12241, EC 2.3.1.275). Catalysed by acyl phosphate:glycerol-3-phosphate acyltransferase: plsY (SAI4T8_1009710).
- 1,2-Diacyl-sn-glycerol => Phosphatidate. ATP + 1,2-Diacyl-sn-glycerol <=> ADP + Phosphatidate (R02240, EC 2.7.1.107). Catalysed by diacylglycerol kinase (ATP): SAI4T8_1014400.
- 1,2-Diacyl-sn-glycerol => 3-D-Glucosyl-1,2-diacylglycerol. UDP-glucose + 1,2-Diacyl-sn-glycerol <=> UDP + 3-D-Glucosyl-1,2-diacylglycerol (R02689, EC 2.4.1.315). Catalysed by processive 1,2-diacylglycerol beta-glucosyltransferase: ugtP (SAI4T8_1007190).
- 3-D-Glucosyl-1,2-diacylglycerol => Diglucosyldiacylglycerol. 3-D-Glucosyl-1,2-diacylglycerol + UDP-glucose <=> Diglucosyldiacylglycerol + UDP (R04377, EC 2.4.1.315). Catalysed by processive 1,2-diacylglycerol beta-glucosyltransferase: ugtP.
- Diglucosyldiacylglycerol => Glycerophosphoglycoglycerolipid. Phosphatidylglycerol + Diglucosyldiacylglycerol <=> 1,2-Diacyl-sn-glycerol + Glycerophosphoglycoglycerolipid (R05081, EC 2.7.8.20). Catalysed by lipoteichoic acid synthase: SAI4T8_1005560.
- alpha-Kojibiosyldiacylglycerol => Glycerophosphoglycoglycerolipid. Phosphatidylglycerol + alpha-Kojibiosyldiacylglycerol <=> 1,2-Diacyl-sn-glycerol + Glycerophosphoglycoglycerolipid (R10849, EC 2.7.8.20). Catalysed by lipoteichoic acid synthase: SAI4T8_1005560.
- Glycerone => Glycerone phosphate. Phosphoenolpyruvate + Glycerone <=> Pyruvate + Glycerone phosphate (R01012, EC 2.7.1.121). Catalysed by phosphoenolpyruvate---glycerone phosphotransferase subunit DhaK: SAI4T8_1005020; phosphoenolpyruvate---glycerone phosphotransferase subunit DhaL: SAI4T8_1005030.
- D-Glyceraldehyde <=> D-Glycerate. D-Glyceraldehyde + NAD+ + H2O <=> D-Glycerate + NADH + H+ (R01752, EC 1.2.1.3). Catalysed by aldehyde dehydrogenase (NAD+): SAI4T8_1001200, aldA (SAI4T8_1015640).
- D-Glycerate => 2-Phospho-D-glycerate. D-Glycerate + ATP <=> 2-Phospho-D-glycerate + ADP (R08572, EC 2.7.1.165). Catalysed by glycerate 2-kinase: SAI4T8_1005760, glxK (SAI4T8_1018060).
- Acyl-[acyl-carrier protein] => Acyl phosphate. Acyl-[acyl-carrier protein] + Orthophosphate <=> Acyl phosphate + Acyl-carrier protein (R12240, EC 2.3.1.274). Catalysed by phosphate acyltransferase: plsX (SAI4T8_1008760).
